One subsystem of 438033.10 (emmamglass/ProbioticsAndWomensHealth), a genome-scale metabolic model of Ruminococcus gauvreauii: 8 reactions and 6 genes.
The model file names no subsystems; reactions are grouped by the subsystem or pathway that their identifiers have in BiGG, VMH, KEGG or MetaCyc, so a group may be only a fragment of its pathway.
Gene identifiers with a prefix, such as dsy:DSY3044, appear to be sequence matches in KEGG and can belong to other species.

reaction | equation | compartment | EC | gene rule | PMID
Alcohol:Nad+ Oxidoreductase | (2-Naphthyl)methanol + NAD <=> 2-Naphthaldehyde + NADH + H+ | cytosol | 1.1.1.1 | dsy:DSY3044 or ock:EXM22_12425 or ret:RHE_PF00203 or sno:Snov_4284 or sth:STH2049 | -
1-Hydroxymethylnaphthalene:Nad+ Oxidoreductase | 1-Naphthalenemethanol + NAD <=> 1-Naphthaldehyde + NADH + H+ | cytosol | 1.1.1.1 | dsy:DSY3044 or ock:EXM22_12425 or ret:RHE_PF00203 or sno:Snov_4284 or sth:STH2049 | -
naphthalene,NADH:oxygen oxidoreductase (1,2-hydroxylating) | 2-Methylnaphthalene + NADH + O2 + H+ => cis-1,2-Dihydroxy-1,2-dihydro-7-methylnaphthalene + NAD | cytosol | 1.14.12.12 | pkd:F8A10_03980 | -
naphthalene,NADH:oxygen oxidoreductase (1,2-hydroxylating) | 1-Methylnaphthalene + NADH + O2 + H+ => cis-1,2-Dihydroxy-1,2-dihydro-8-methylnaphthalene + NAD | cytosol | 1.14.12.12 | pkd:F8A10_03980 | -
naphthalene,NADH:oxygen oxidoreductase (1,2-hydroxylating) | NADH + O2 + H+ + (2-Naphthyl)methanol => cis-1,2-Dihydroxy-1,2-dihydro-7-hydroxymethylnaphthalene + NAD | cytosol | 1.14.12.12 | pkd:F8A10_03980 | -
Salicylate,Nadph:Oxygen Oxidoreductase (5-Hydroxylating) | SALC + NADPH + O2 + H+ => Gentisate + H2O + NADP | cytosol | 1.14.13.- | pkd:F8A10_03980 | -
rxn07523 | NADH + O2 + H+ + SALC => H2O + NAD + Gentisate | cytosol | 1.14.13.-, 1.14.13.172 | pkd:F8A10_03980 | -
naphthalene,NADH:oxygen oxidoreductase (1,2-hydroxylating) | Naphthalene + NADH + O2 + H+ => cis-1,2-Dihydronaphthalene-1,2-diol + NAD | cytosol | 1.14.12.12 | pkd:F8A10_03980 | -

Genes: dsy:DSY3044, ock:EXM22_12425, ret:RHE_PF00203, sno:Snov_4284, sth:STH2049, pkd:F8A10_03980

Subsystem: Naphthalene degradation